Cardiolipin Biosynthesis CL(18:0/18:0/18:1(9Z)/18:3(6Z,9Z,12Z)) (SMP0084391, PW085409)

Organism: Caenorhabditis elegans
Category: Metabolite Pathway / Metabolic

Summary:
Cardiolipin (CL) is an important component of the inner mitochondrial membrane where it constitutes about 20% of the total lipid composition. It is essential for the optimal function of numerous enzymes that are involved in mitochondrial energy metabolism (Wikipedia). Cardiolipin biosynthesis occurs mainly in the mitochondria, but there also exists an alternative synthesis route for CDP-diacylglycerol that takes place in the endoplasmic reticulum. This second route may supplement this pathway. All membrane-localized enzymes are coloured dark green in the image. First, dihydroxyacetone phosphate (or glycerone phosphate) from glycolysis is used by the cytosolic enzyme glycerol-3-phosphate dehydrogenase [NAD(+)] to synthesize sn-glycerol 3-phosphate. Second, the mitochondrial outer membrane enzyme glycerol-3-phosphate acyltransferase esterifies an acyl-group to the sn-1 position of sn-glycerol 3-phosphate to form 1-acyl-sn-glycerol 3-phosphate (lysophosphatidic acid or LPA). Third, the enzyme 1-acyl-sn-glycerol-3-phosphate acyltransferase converts LPA into phosphatidic acid (PA or 1,2-diacyl-sn-glycerol 3-phosphate) by esterifying an acyl-group to the sn-2 position of the glycerol backbone. PA is then transferred to the inner mitochondrial membrane to continue cardiolipin synthesis. Fourth, magnesium-dependent phosphatidate cytidylyltransferase catalyzes the conversion of PA into CDP-diacylglycerol. Fifth, CDP-diacylglycerol--glycerol-3-phosphate 3-phosphatidyltransferase synthesizes phosphatidylglycerophosphate (PGP). Sixth, phosphatidylglycerophosphatase and protein-tyrosine phosphatase dephosphorylates PGP to form phosphatidylglycerol (PG). Last, cardiolipin synthase catalyzes the synthesis of cardiolipin by transferring a phosphatidyl group from a second CDP-diacylglycerol to PG.

Proteins:
Probable glycerol-3-phosphate dehydrogenase 2 (gpdh-2, P34517); Probable cardiolipin synthase (CMP-forming) (crls-1, O01916); Uncharacterized protein (F13D11.3, Q19388); CDP-diacylglycerol--glycerol-3-phosphate 3-phosphatidyltransferase (pgs-1, Q9BL79); Phosphatidate cytidylyltransferase (cdgs-1, P53439); Putative 1-acyl-sn-glycerol-3-phosphate acyltransferase acl-1 (acl-1, Q93841); Probable glycerol-3-phosphate acyltransferase, mitochondrial (acl-6, Q22949)

Metabolites:
CDP-DG(18:0/18:0); CDP-DG(18:1(9Z)/18:3(6Z,9Z,12Z)); CL(18:0/18:0/18:1(9Z)/18:3(6Z,9Z,12Z)); Coenzyme A; Cytidine monophosphate; Cytidine triphosphate; Dihydroxyacetone phosphate; Glycerol 3-phosphate; Hydrogen Ion; LPA(18:0/0:0); NAD; NADH; PA(18:0/18:0); PG(18:0/18:0); PGP(18:0/18:0); Phosphate; Pyrophosphate; Stearoyl-CoA; Water

Reactions and transport:
1. NADH + Dihydroxyacetone phosphate + Hydrogen Ion => NAD + Glycerol 3-phosphate; catalyst: Glycerol-3-phosphate dehydrogenase [NAD(+)], cytoplasmic (gpdh-2)
2. Stearoyl-CoA + Glycerol 3-phosphate => Coenzyme A + LPA(18:0/0:0); catalyst: Probable glycerol-3-phosphate acyltransferase, mitochondrial (acl-6)
3. Stearoyl-CoA + LPA(18:0/0:0) => Coenzyme A + PA(18:0/18:0); catalyst: Putative 1-acyl-sn-glycerol-3-phosphate acyltransferase acl-1 (acl-1)
4. Transport: PA(18:0/18:0) [Mitochondrial Outer Membrane] => PA(18:0/18:0) [Mitochondrial Inner Membrane]
5. Cytidine triphosphate + PA(18:0/18:0) => Pyrophosphate + CDP-DG(18:0/18:0); catalyst: Phosphatidate cytidylyltransferase (cdgs-1); EC 2.7.7.41
6. CDP-DG(18:0/18:0) + Glycerol 3-phosphate => Cytidine monophosphate + PGP(18:0/18:0); catalyst: CDP-diacylglycerol--glycerol-3-phosphate 3-phosphatidyltransferase (pgs-1); EC 2.7.8.5
7. Water + PGP(18:0/18:0) => PG(18:0/18:0) + Phosphate; catalyst: Uncharacterized protein (F13D11.3)
8. PG(18:0/18:0) + CDP-DG(18:1(9Z)/18:3(6Z,9Z,12Z)) => Cytidine monophosphate + CL(18:0/18:0/18:1(9Z)/18:3(6Z,9Z,12Z)); catalyst: Probable cardiolipin synthase (CMP-forming) (crls-1)

Linked pathways:
Glycolysis via Dihydroxyacetone phosphate

References:
PMID 22409430, PMID 28978773, PMID 26121959, PMID 7906398, PMID 9851916, PMID 24449268